One subsystem of 1946118.0 (lanl/friendlyNets), a genome-scale metabolic model of Blautia sp. UBA2945: 99 reactions and 126 genes.
The model file names no subsystems; reactions are grouped by the subsystem or pathway that their identifiers have in BiGG, VMH, KEGG or MetaCyc, so a group may be only a fragment of its pathway.

- H+ [extracellular space] + Nitrite [extracellular space] <=> Nitrite [cytosol] + H+ [cytosol]. nitrite transport in via proton symport, reversible, encoded by WP_015525722.1.
- Pb [cytosol] + H2O [cytosol] + ATP [cytosol] => Pb [extracellular space] + ADP [cytosol] + Phosphate [cytosol] + H+ [cytosol]. Lead (Pb+2) ABC transporter, encoded by WP_021650630.1 or WP_021652731.1 or WP_021651457.1 or WP_021651934.1.
- Xylose [extracellular space] + H2O [cytosol] + ATP [cytosol] => Xylose [cytosol] + ADP [cytosol] + Phosphate [cytosol] + H+ [cytosol]. D-xylose transport via ABC system, encoded by WP_015526309.1 or WP_242826998.1.
- H+ [extracellular space] + Xylose [extracellular space] <=> H+ [cytosol] + Xylose [cytosol]. D-xylose transport in via proton symport, encoded by WP_021651117.1 or WP_021652316.1 or WP_021651742.1.
- L-alanylglycine [extracellular space] + H2O [cytosol] + ATP [cytosol] => L-alanylglycine [cytosol] + ADP [cytosol] + Phosphate [cytosol] + H+ [cytosol]. oligopeptide-transporting ATPase (EC 3.6.3.23, 3.A.1.5.-), encoded by WP_021650928.1.
- ala-L-Thr-L [extracellular space] + H2O [cytosol] + ATP [cytosol] => ala-L-Thr-L [cytosol] + ADP [cytosol] + Phosphate [cytosol] + H+ [cytosol]. Dipeptide transport via ABC system (ala-thr) (EC 3.A.1.5.-), encoded by WP_021650928.1.
- ala-L-glu-L [extracellular space] + H2O [cytosol] + ATP [cytosol] => ala-L-glu-L [cytosol] + ADP [cytosol] + Phosphate [cytosol] + H+ [cytosol]. Dipeptide transport via ABC system (ala-glu) (EC 3.A.1.5.-), encoded by WP_021650928.1.
- Salicin [extracellular space] + Phosphoenolpyruvate [cytosol] <=> Salicin-6P [cytosol] + Pyruvate [cytosol]. salicin transport via PEP:Pyr PTS, encoded by (WP_021651063.1 or WP_015524657.1) and WP_015526406.1.
- GLUM [extracellular space] + Phosphoenolpyruvate [cytosol] <=> D-Glucosamine phosphate [cytosol] + Pyruvate [cytosol]. D-glucosamine transport via PEP:Pyr PTS, encoded by WP_021651063.1 or WP_015524657.1.
- D-Fructose [extracellular space] + Phosphoenolpyruvate [cytosol] <=> D-fructose-1-phosphate [cytosol] + Pyruvate [cytosol]. D-fructose transport via PEP:Pyr PTS, encoded by WP_021650991.1 or WP_021650991.1 or WP_021651063.1 or WP_015524657.1 or WP_021650991.1.
- D-Mannitol [extracellular space] + Phosphoenolpyruvate [cytosol] <=> D-mannitol-1-phosphate [cytosol] + Pyruvate [cytosol]. mannitol transport via PEP:Pyr PTS, encoded by WP_021651063.1 or WP_015524657.1.
- Maltose [extracellular space] + Phosphoenolpyruvate [cytosol] <=> maltose-6-phosphate [cytosol] + Pyruvate [cytosol]. maltose transport via PEP:Pyr PTS, encoded by WP_021651063.1 or WP_015524657.1.
- Sucrose [extracellular space] + Phosphoenolpyruvate [cytosol] <=> 6-Phosphosucrose [cytosol] + Pyruvate [cytosol]. sucrose transport via PEP:Pyr PTS, encoded by WP_021652889.1 or WP_021652889.1 or WP_021651063.1 or WP_015524657.1 or WP_021652889.1.
- Dulcose [extracellular space] + Phosphoenolpyruvate [cytosol] <=> Galactitol 1-phosphate [cytosol] + Pyruvate [cytosol]. Galactitol transport via PEP:Pyr PTS, encoded by WP_021651063.1 or WP_015524657.1.
- N-Acetyl-D-glucosamine [extracellular space] + Phosphoenolpyruvate [cytosol] <=> Pyruvate [cytosol] + N-Acetyl-D-glucosamine 6-phosphate [cytosol]. N-Acetyl-D-glucosamine transport via PEP:Pyr PTS, encoded by WP_021651063.1 or WP_015524657.1.
- Ursin [extracellular space] + Phosphoenolpyruvate [cytosol] <=> Arbutin-6P [cytosol] + Pyruvate [cytosol]. arbutin transport via PEP:Pyr PTS, encoded by (WP_021651063.1 or WP_015524657.1) and WP_015526406.1.
- Sorbitol [extracellular space] + Phosphoenolpyruvate [cytosol] <=> Sorbitol 6-phosphate [cytosol] + Pyruvate [cytosol]. D-sorbitol transport via PEP:Pyr PTS (periplasm), encoded by WP_021651063.1 or WP_015524657.1.
- D-Mannose [extracellular space] + Phosphoenolpyruvate [cytosol] <=> D-mannose-6-phosphate [cytosol] + Pyruvate [cytosol]. D-mannose transport via PEP:Pyr PTS, encoded by WP_021651063.1 or WP_015524657.1 or WP_021651182.1 or WP_021651183.1.
- D-Glucose [extracellular space] + Phosphoenolpyruvate [cytosol] <=> Pyruvate [cytosol] + D-glucose-6-phosphate [cytosol]. D-glucose transport via PEP:Pyr PTS, encoded by WP_021650452.1 or WP_021651063.1 or WP_015524657.1 or WP_015526913.1 or WP_015527424.1 or WP_015525831.1.
- TRHL [extracellular space] + Phosphoenolpyruvate [cytosol] <=> Trehalose 6-phosphate [cytosol] + Pyruvate [cytosol]. trehalose transport via PEP:Pyr PTS, encoded by WP_021651063.1 or WP_015524657.1.
- L-Proline [extracellular space] + Na+ [extracellular space] <=> L-Proline [cytosol] + Na+ [cytosol]. Na+/Proline-L symporter, encoded by WP_044961518.1.
- Cd2+ [cytosol] + H2O [cytosol] + ATP [cytosol] => Cd2+ [extracellular space] + ADP [cytosol] + Phosphate [cytosol] + H+ [cytosol]. Cadmium-translocating P-type ATPase (EC 3.6.3.3, 3.6.3.46, 3.A.3.-.-), encoded by WP_021650630.1 or WP_021652731.1 or WP_021651457.1 or WP_021651934.1.
- Cbl [extracellular space] + H2O [cytosol] + ATP [cytosol] => Cbl [cytosol] + ADP [cytosol] + Phosphate [cytosol] + H+ [cytosol]. Cob(1)alamin transport via ABC system (periplasm) (EC 3.6.3.33), encoded by WP_021651559.1 or WP_021651662.1 or WP_021651660.1 or WP_021651561.1 or WP_044961544.1 or WP_044961578.1.
- Glycerol-3-phosphate [extracellular space] + H2O [cytosol] + ATP [cytosol] => ADP [cytosol] + Phosphate [cytosol] + H+ [cytosol] + Glycerol-3-phosphate [cytosol]. ATP phosphohydrolase (glycerol-3-phosphate-importing) (EC 3.6.3.20, 7.6.2.j), encoded by WP_021651252.1 or WP_015525321.1 or WP_021651250.1 or WP_021651866.1 or WP_044961408.1.
- L-Glutamate [extracellular space] + Na+ [extracellular space] <=> L-Glutamate [cytosol] + Na+ [cytosol]. Na+/glutamate symport, encoded by WP_021652635.1 or WP_044961016.1 or WP_021651700.1 or WP_021652178.1.
- L-Glutamate [extracellular space] + H+ [extracellular space] <=> L-Glutamate [cytosol] + H+ [cytosol]. GLUt2, encoded by WP_044961016.1 or WP_021651700.1 or WP_021652178.1.
- Ca2+ [cytosol] + H+ [extracellular space] <=> Ca2+ [extracellular space] + H+ [cytosol]. calcium transport in/out via proton antiporter (EC 2.A.19.-.-), encoded by WP_021650262.1.
- L-Leucine [extracellular space] + H2O [cytosol] + ATP [cytosol] => L-Leucine [cytosol] + ADP [cytosol] + Phosphate [cytosol] + H+ [cytosol]. nonpolar-amino-acid-transporting ATPase (EC 3.6.3.22), encoded by WP_021651648.1 or WP_021651647.1 or WP_015526086.1 or WP_021651649.1 or WP_021651650.1.
- Cys-Gly [extracellular space] + H2O [cytosol] + ATP [cytosol] => Cys-Gly [cytosol] + ADP [cytosol] + Phosphate [cytosol] + H+ [cytosol]. oligopeptide-transporting ATPase (EC 3.6.3.23, 3.A.1.5.-), encoded by WP_021651477.1 or WP_049946984.1 or WP_021650928.1 or WP_021652798.1 or WP_021651479.1 or WP_021651476.1 or WP_021651480.1 or WP_021652797.1.
- NH3 [extracellular space] <=> NH3 [cytosol]. Ammonia transport via diffusion, encoded by WP_044961908.1 or WP_022426742.1.
- L-Arginine [extracellular space] + Ornithine [cytosol] <=> Ornithine [extracellular space] + L-Arginine [cytosol]. arginine/ornithine antiporter (periplasm), encoded by WP_015525325.1 or WP_021652660.1.
- Ni2+ [extracellular space] + H2O [cytosol] + ATP [cytosol] => Ni2+ [cytosol] + ADP [cytosol] + Phosphate [cytosol] + H+ [cytosol]. nickel transport via ABC system (EC 3.6.3.24, 7.2.2.i), encoded by WP_021650929.1 or WP_021650926.1 or WP_021650547.1.
- K+ [extracellular space] + H+ [extracellular space] <=> K+ [cytosol] + H+ [cytosol]. potassium irreversible transport via proton symporter (EC 2.A.37.-.-), encoded by WP_015527160.1 or WP_021651380.1.
- Gly-Met [extracellular space] + H2O [cytosol] + ATP [cytosol] => Gly-Met [cytosol] + ADP [cytosol] + Phosphate [cytosol] + H+ [cytosol]. oligopeptide-transporting ATPase (EC 3.6.3.23, 3.A.1.5.-), encoded by WP_021650928.1.
- Phosphate [extracellular space] + H2O [cytosol] + ATP [cytosol] => ADP [cytosol] + 2 Phosphate [cytosol] + H+ [cytosol]. phosphate-transporting ATPase (EC 3.6.3.27, 3.A.1.7.-, 7.3.2.1), encoded by WP_005426530.1 or WP_044961423.1 or WP_021650736.1 or WP_044961130.1 or WP_021652502.1 or WP_005333452.1 or WP_021652473.1 or WP_021652474.1 or WP_021652475.1 or WP_021652472.1.
- Zn2+ [extracellular space] + H2O [cytosol] + ATP [cytosol] => Zn2+ [cytosol] + ADP [cytosol] + Phosphate [cytosol] + H+ [cytosol]. zinc transport via ABC system (EC 3.A.1.15.-, 7.2.2.s), encoded by WP_021651217.1 or WP_015526431.1 or WP_015526432.1.
- ala-L-asp-L [extracellular space] + H2O [cytosol] + ATP [cytosol] => ala-L-asp-L [cytosol] + ADP [cytosol] + Phosphate [cytosol] + H+ [cytosol]. oligopeptide-transporting ATPase (EC 3.6.3.23, 3.A.1.5.-), encoded by WP_021650928.1.
- Gly-Phe [extracellular space] + H2O [cytosol] + ATP [cytosol] => ADP [cytosol] + Phosphate [cytosol] + H+ [cytosol] + Gly-Phe [cytosol]. Gly-Phe ABC transporters (EC 3.A.1.5.-), encoded by WP_021650928.1.
- Spermidine [extracellular space] + H2O [cytosol] + ATP [cytosol] => Spermidine [cytosol] + ADP [cytosol] + Phosphate [cytosol] + H+ [cytosol]. spermidine transport via ABC system (EC 3.6.3.31), encoded by WP_021651059.1 or WP_015525681.1 or WP_015525684.1 or WP_015525682.1 or WP_021651060.1 or WP_021651061.1 or WP_021651062.1.
- L-Aspartate [extracellular space] + H+ [extracellular space] <=> L-Aspartate [cytosol] + H+ [cytosol]. Aspartate-H+ symport, encoded by WP_044961016.1 or WP_021651700.1 or WP_021652178.1.
- L-Alanine [extracellular space] + H+ [extracellular space] <=> L-Alanine [cytosol] + H+ [cytosol]. L-alanine transport in via proton symport, encoded by WP_044962034.1 or WP_021651417.1.
- L-Alanine [extracellular space] + Na+ [extracellular space] <=> L-Alanine [cytosol] + Na+ [cytosol]. Alanine-Sodium symporter, encoded by WP_044962034.1 or WP_021651417.1.
- Gly-Cys [extracellular space] + H2O [cytosol] + ATP [cytosol] => ADP [cytosol] + Phosphate [cytosol] + H+ [cytosol] + Gly-Cys [cytosol]. Gly-Cys ABC transporters (EC 3.A.1.5.-), encoded by WP_021652800.1 or WP_021650927.1 or WP_021650545.1 or WP_021650544.1 or WP_227945639.1 or WP_044962277.1 or WP_021650928.1.
- Putrescine [extracellular space] + H2O [cytosol] + ATP [cytosol] => ADP [cytosol] + Phosphate [cytosol] + H+ [cytosol] + Putrescine [cytosol]. putrescine transport via ABC system (EC 3.6.3.31), encoded by WP_021651059.1 or WP_015525681.1 or WP_015525684.1 or WP_015525682.1 or WP_021651060.1 or WP_021651061.1 or WP_021651062.1.
- XAN [extracellular space] + H+ [extracellular space] <=> H+ [cytosol] + XAN [cytosol]. Xanthine ion-coupled transport (EC 2.A.40.-.-), encoded by WP_044962082.1.
- Gly-Gln [extracellular space] + H2O [cytosol] + ATP [cytosol] => ADP [cytosol] + Phosphate [cytosol] + H+ [cytosol] + Gly-Gln [cytosol]. oligopeptide-transporting ATPase (EC 3.6.3.23, 3.A.1.5.-), encoded by WP_021650928.1.
- Riboflavin [extracellular space] + H+ [extracellular space] <=> H+ [cytosol] + Riboflavin [cytosol]. riboflavin transport in via proton symport, encoded by WP_022426189.1.
- L-Arabinose [extracellular space] + H2O [cytosol] + ATP [cytosol] => ADP [cytosol] + Phosphate [cytosol] + H+ [cytosol] + L-Arabinose [cytosol]. L-arabinose transport via ABC system, encoded by WP_044960730.1 or WP_227588556.1 or WP_021651521.1 or WP_092070224.1.
- D-Alanine [extracellular space] + H+ [extracellular space] <=> H+ [cytosol] + D-Alanine [cytosol]. D-alanine transport via proton symport (EC 2.A.3.1.-), encoded by WP_044962034.1 or WP_021651417.1.
- Fe2+ [cytosol] <=> Fe2+ [extracellular space]. iron (II) transport via diffusion (extracellular to periplasm), encoded by WP_021651585.1 or WP_021650682.1.
- H2O [cytosol] + ATP [cytosol] + Maltose [extracellular space] => ADP [cytosol] + Phosphate [cytosol] + H+ [cytosol] + Maltose [cytosol]. Maltose-ABC transport (EC 3.6.3.18, 3.6.3.19, 3.A.1.1.-), encoded by WP_044961978.1 or WP_021651521.1 or WP_021652525.1 or WP_110104281.1 or WP_015526310.1 or WP_021651864.1 or WP_021650646.1 or WP_044962507.1 or WP_021651865.1 or WP_021650827.1 or WP_021652326.1.
- Gly-Tyr [extracellular space] + H2O [cytosol] + ATP [cytosol] => ADP [cytosol] + Phosphate [cytosol] + H+ [cytosol] + Gly-Tyr [cytosol]. Gly-Try ABC transporters (EC 3.A.1.5.-), encoded by WP_021650928.1.
- Sulfate [extracellular space] + H2O [cytosol] + ATP [cytosol] => ADP [cytosol] + Phosphate [cytosol] + Sulfate [cytosol] + H+ [cytosol]. sulfate-transporting ATPase (EC 3.6.3.25), encoded by WP_021651679.1 and (WP_021651682.1 or WP_021651678.1) and WP_021651677.1 and (WP_021651680.1 or WP_021650466.1).
- Sulfate [extracellular space] + H+ [extracellular space] <=> Sulfate [cytosol] + H+ [cytosol]. sulfate transport in via proton symport (EC 2.A.53.-.-), encoded by WP_021652962.1.
- H+ [cytosol] + Na+ [extracellular space] <=> H+ [extracellular space] + Na+ [cytosol]. Proton sodium antiport, encoded by (WP_015526033.1 and WP_227945657.1) or WP_227945657.1 or WP_021650262.1.
- Co2+ [cytosol] <=> Co2+ [extracellular space]. cobalt (Co+2) transport via diffusion (extracellular to periplasm), encoded by WP_022426904.1.
- Hg2+ [cytosol] + H2O [cytosol] + ATP [cytosol] => Hg2+ [extracellular space] + ADP [cytosol] + Phosphate [cytosol] + H+ [cytosol]. Mercury (Hg+2) ABC transporter (periplasm), encoded by WP_021650630.1 or WP_021652731.1 or WP_021651457.1 or WP_021651934.1.
- Ala-Leu [extracellular space] + H2O [cytosol] + ATP [cytosol] => ADP [cytosol] + Phosphate [cytosol] + H+ [cytosol] + Ala-Leu [cytosol]. oligopeptide-transporting ATPase (EC 3.6.3.23, 3.A.1.5.-), encoded by WP_021650928.1.
- gly-asp-L [extracellular space] + H2O [cytosol] + ATP [cytosol] => ADP [cytosol] + Phosphate [cytosol] + H+ [cytosol] + gly-asp-L [cytosol]. oligopeptide-transporting ATPase (EC 3.6.3.23), encoded by WP_021650928.1.
- Phosphate [extracellular space] + 3 Na+ [extracellular space] <=> Phosphate [cytosol] + 3 Na+ [cytosol]. phosphate transport in/out via three Na+ symporter (EC 2.A.58.-.-), encoded by WP_021652262.1 or WP_044962146.1.
- gly-pro-L [extracellular space] + H2O [cytosol] + ATP [cytosol] => ADP [cytosol] + Phosphate [cytosol] + H+ [cytosol] + gly-pro-L [cytosol]. Dipeptide transport via ABC system (gly-pro-L) (EC 3.A.1.5.-), encoded by WP_021650928.1.
- H2S2O3 [extracellular space] + H2O [cytosol] + ATP [cytosol] => ADP [cytosol] + Phosphate [cytosol] + H+ [cytosol] + H2S2O3 [cytosol]. thiosulfate transport via ABC system (EC 3.6.3.25, 7.3.2.d), encoded by WP_021651677.1 or WP_021651680.1 or WP_021650466.1.
- Gly-Leu [extracellular space] + H2O [cytosol] + ATP [cytosol] => ADP [cytosol] + Phosphate [cytosol] + H+ [cytosol] + Gly-Leu [cytosol]. Gly-Leu ABC transporters (EC 3.A.1.5.-), encoded by WP_021650928.1.
- L-Isoleucine [extracellular space] + H2O [cytosol] + ATP [cytosol] => ADP [cytosol] + Phosphate [cytosol] + H+ [cytosol] + L-Isoleucine [cytosol]. nonpolar-amino-acid-transporting ATPase (EC 3.6.3.22), encoded by WP_021651649.1 or WP_021651650.1 or WP_021651648.1 or WP_021651647.1 or WP_015526086.1.
- BIOT [extracellular space] + H2O [cytosol] + ATP [cytosol] => ADP [cytosol] + Phosphate [cytosol] + H+ [cytosol] + BIOT [cytosol]. Biotin ABC transporter, encoded by WP_015527251.1 or WP_044962322.1.
- H+ [extracellular space] + K+ [cytosol] <=> H+ [cytosol] + K+ [extracellular space]. potassium transport out via proton antiport (EC 2.A.37.-.-), encoded by WP_015526730.1.
- Vitamin B12 [extracellular space] + H2O [cytosol] + ATP [cytosol] => Vitamin B12 [cytosol] + ADP [cytosol] + Phosphate [cytosol] + H+ [cytosol]. Vitamin ABC transport, encoded by WP_021651559.1 or WP_021651662.1 or WP_021651660.1 or WP_021651561.1 or WP_044961544.1 or WP_044961578.1.
- gly-glu-L [extracellular space] + H2O [cytosol] + ATP [cytosol] => ADP [cytosol] + Phosphate [cytosol] + H+ [cytosol] + gly-glu-L [cytosol]. Dipeptide transport via ABC system (gly-glu), encoded by WP_021650928.1.
- Ala-Gln [extracellular space] + H2O [cytosol] + ATP [cytosol] => ADP [cytosol] + Phosphate [cytosol] + H+ [cytosol] + Ala-Gln [cytosol]. oligopeptide-transporting ATPase (EC 3.6.3.23, 3.A.1.5.-), encoded by WP_021650928.1.
- Uracil [extracellular space] + H+ [extracellular space] <=> H+ [cytosol] + Uracil [cytosol]. Uracil permease (EC 2.A.40.-.-), encoded by WP_044961056.1 or WP_044961056.1 or WP_044962082.1.
- met-L-ala-L [extracellular space] + H2O [cytosol] + ATP [cytosol] => ADP [cytosol] + Phosphate [cytosol] + H+ [cytosol] + met-L-ala-L [cytosol]. Dipeptide transport via ABC system (met-ala) (EC 3.A.1.5.-), encoded by WP_021650928.1.
- L-Valine [extracellular space] + H2O [cytosol] + ATP [cytosol] => ADP [cytosol] + Phosphate [cytosol] + H+ [cytosol] + L-Valine [cytosol]. nonpolar-amino-acid-transporting ATPase (EC 3.6.3.22), encoded by WP_021651649.1 or WP_021651650.1 or WP_021651648.1 or WP_021651647.1 or WP_015526086.1.
- gly-asn-L [extracellular space] + H2O [cytosol] + ATP [cytosol] => gly-asn-L [cytosol] + ADP [cytosol] + Phosphate [cytosol] + H+ [cytosol]. Dipeptide transport via ABC system (gly-asn) (EC 3.A.1.5.-), encoded by WP_021650928.1.
- Ala-His [extracellular space] + H2O [cytosol] + ATP [cytosol] => ADP [cytosol] + Phosphate [cytosol] + H+ [cytosol] + Ala-His [cytosol]. oligopeptide-transporting ATPase (EC 3.6.3.23, 3.A.1.5.-), encoded by WP_021650928.1.
- H2O [cytosol] + ATP [cytosol] + D-Glucose [extracellular space] => ADP [cytosol] + Phosphate [cytosol] + D-Glucose [cytosol] + H+ [cytosol]. D-Glucose-ABC transport (EC 7.5.2.-), encoded by WP_021651521.1.
- H2O [cytosol] + ATP [cytosol] + Sucrose [extracellular space] => ADP [cytosol] + Phosphate [cytosol] + H+ [cytosol] + Sucrose [cytosol]. ATP phosphohydrolase (disaccharide-importing) (EC 3.6.3.18), encoded by WP_044962369.1 or WP_015526649.1 or WP_015526648.1.
- Calomide [extracellular space] + H2O [cytosol] + ATP [cytosol] => ADP [cytosol] + Phosphate [cytosol] + H+ [cytosol] + Calomide [cytosol]. Adenosylcobalamin transport via ABC system (periplasm) (EC 3.6.3.33), encoded by WP_021651660.1 or WP_021651561.1 or WP_044961544.1 or WP_044961578.1 or WP_021651559.1 or WP_021651662.1.
- Ala-Ala [extracellular space] + H2O [cytosol] + ATP [cytosol] => ADP [cytosol] + Phosphate [cytosol] + H+ [cytosol] + Ala-Ala [cytosol]. D-alanyl-D-alanine (DalaDala) transport via ABC system (periplasm) (EC 3.6.3.23), encoded by WP_021651477.1 or WP_049946984.1 or WP_021652798.1 or WP_021651479.1 or WP_021651476.1 or WP_021651480.1 or WP_021652797.1.
- Oxalate [extracellular space] + Formate [cytosol] <=> Formate [extracellular space] + Oxalate [cytosol]. TRANS-RXN-213.ce, encoded by WP_044961897.1.
- H2O [cytosol] => H2O [extracellular space]. H2Ot5, no gene assigned.
- fe3 [extracellular space] + H2O [cytosol] + ATP [cytosol] => fe3 [cytosol] + ADP [cytosol] + Phosphate [cytosol] + H+ [cytosol]. ATP phosphohydrolase (ferric-ion-transporting) (EC 3.6.3.30, 7.2.2.e), no gene assigned.
- O2 [extracellular space] <=> O2 [cytosol]. O2 transport via diffusion, no gene assigned.
- CO2 [extracellular space] <=> CO2 [cytosol]. CO2 transporter via diffusion, no gene assigned.
- 7-8-Diaminononanoate [cytosol] + H+ [cytosol] => H+ [extracellular space] + 7-8-Diaminononanoate [extracellular space]. Transport of 7,8-diaminononanoate, extracellular, no gene assigned.
- H+ [extracellular space] + Deoxyadenosine [extracellular space] => H+ [cytosol] + Deoxyadenosine [cytosol]. Transport of deoxyadenosine, extracellular, no gene assigned.
- H2O [cytosol] + ATP [cytosol] + Heme [extracellular space] => ADP [cytosol] + Phosphate [cytosol] + Heme [cytosol] + H+ [cytosol]. Heme transport via ABC system, no gene assigned.
- H+ [extracellular space] + Thiamin [extracellular space] => H+ [cytosol] + Thiamin [cytosol]. Thiamine transporter, no gene assigned.
- Mn2+ [extracellular space] + H+ [extracellular space] => Mn2+ [cytosol] + H+ [cytosol]. manganese transport in via proton symport (EC 2.A.55.-.-), no gene assigned.
- 1,2-Diacyl-sn-glycerol dioctadecanoyl [extracellular space] => 1,2-Diacyl-sn-glycerol dioctadecanoyl [cytosol]. 1,2 diacylglycerol transport via flipping (periplasm to cytoplasm, n-C18:0), no gene assigned.
- H2O [cytosol] + ATP [cytosol] + GSH [extracellular space] => ADP [cytosol] + Phosphate [cytosol] + GSH [cytosol] + H+ [cytosol]. Reduced glutathione via ABC system (periplasm) (EC 7.4.2.i), no gene assigned.
- H+ [cytosol] + 2 Cl- [extracellular space] => H+ [extracellular space] + 2 Cl- [cytosol]. Chloride/proton antiport, no gene assigned.
- H+ [cytosol] + fe3 [extracellular space] => H+ [extracellular space] + fe3 [cytosol]. TRANS-RXNBWI-115525, no gene assigned.
- Cu2+ [extracellular space] + H2O [cytosol] + ATP [cytosol] => Cu2+ [cytosol] + ADP [cytosol] + Phosphate [cytosol] + H+ [cytosol]. Copper transport via ABC system, encoded by WP_021650630.1 or WP_021652731.1 or WP_021651457.1 or WP_021651934.1.
- H2O [cytosol] + ATP [cytosol] + Cu2+ [cytosol] => ADP [cytosol] + Phosphate [cytosol] + Cu2+ [extracellular space] + H+ [cytosol]. Copper-transporting ATPase (EC 3.6.3.-, 3.6.3.4, 3.A.3.-.-), encoded by WP_021650630.1 or WP_021652731.1 or WP_021651457.1 or WP_021651934.1.
- Mg [cytosol] <=> Mg [extracellular space]. magnesium transport in/out via permease (no H+) (EC 1.A.35.-.-), encoded by WP_022426904.1.
- H2O [cytosol] + ATP [cytosol] + Mg [extracellular space] => ADP [cytosol] + Phosphate [cytosol] + H+ [cytosol] + Mg [cytosol]. Mg2+-importing ATPase (EC 3.6.3.2, 7.2.2.m), no gene assigned.
- 2 H+ [cytosol] + Mg [extracellular space] => 2 H+ [extracellular space] + Mg [cytosol]. magnesium (Mg+2) transport in/out via proton antiport (periplasm), no gene assigned.
- cytochrome-aa-red [cytosol] + 0.5 O2 [cytosol] + 4 H+ [cytosol] => cytochrome-aa-ox [cytosol] + H2O [cytosol] + 2 H+ [extracellular space]. cytochrome-aa oxidase (2 protons translocated), no gene assigned.
- Menaquinol 8 [cytosol] + cytochrome-aa-ox [cytosol] => 2 H+ [extracellular space] + Menaquinone 8 [cytosol] + cytochrome-aa-red [cytosol]. cytochrome-aa reductase (menaquinol: 2 protons), no gene assigned.

Subsystem: Transport